# Tryptophan metabolism - Bdellovibrio bacteriovorus W
KEGG pathway bbw00380
Organism: Bdellovibrio bacteriovorus W (Prokaryotes > Bacteria > Bdellovibrionota > Bdellovibrio)
Projected from a reference pathway through KEGG orthologs, so not all of it need apply to this organism.
Class: Metabolism > Amino acid metabolism

[Reactions]
* L-Tryptophan => L-Formylkynurenine. L-Tryptophan + Oxygen <=> L-Formylkynurenine (R00678, EC 1.13.11.11). Catalysed by tryptophan 2,3-dioxygenase: BDW_06695.
* 3-Hydroxyanthranilate => Cinnavalininate. 2 3-Hydroxyanthranilate + 4 Oxygen <=> Cinnavalininate + 2 Superoxide + 2 Hydrogen peroxide + 2 H+ (R02670, EC 1.11.1.6). Catalysed by catalase: BDW_06455.
* Indole-3-acetaldehyde => Indole-3-acetate. Indole-3-acetaldehyde + NAD+ + H2O <=> Indole-3-acetate + NADH + H+ (R02678, EC 1.2.1.3). Catalysed by aldehyde dehydrogenase (NAD+): BDW_06625.
* 3-Hydroxykynurenamine => 4,8-Dihydroxyquinoline. 3-Hydroxykynurenamine + Oxygen <=> 4,8-Dihydroxyquinoline + Ammonia + Hydrogen peroxide (R04907, EC 1.4.3.4). Catalysed by monoamine oxidase: BDW_09355.
* 2-Oxoadipate => Glutaryl-CoA. 2-Oxoadipate + CoA + NAD+ <=> Glutaryl-CoA + CO2 + NADH + H+ (R01933, EC 1.2.1.-). Catalysed by dihydrolipoyl dehydrogenase: BDW_02665, BDW_09860; 2-oxoglutarate dehydrogenase E2 component (dihydrolipoamide succinyltransferase): BDW_09855.
* Crotonoyl-CoA => (S)-3-Hydroxybutanoyl-CoA. (S)-3-Hydroxybutanoyl-CoA <=> Crotonoyl-CoA + H2O (R03026, EC 4.2.1.17). Catalysed by 3-hydroxyacyl-CoA dehydrogenase / enoyl-CoA hydratase / 3-hydroxybutyryl-CoA epimerase: BDW_06800.
* (S)-3-Hydroxybutanoyl-CoA => Acetoacetyl-CoA. (S)-3-Hydroxybutanoyl-CoA + NAD+ <=> Acetoacetyl-CoA + NADH + H+ (R01975, EC 1.1.1.35). Catalysed by 3-hydroxyacyl-CoA dehydrogenase / enoyl-CoA hydratase / 3-hydroxybutyryl-CoA epimerase: BDW_06800.
* Acetoacetyl-CoA => Acetyl-CoA. 2 Acetyl-CoA <=> CoA + Acetoacetyl-CoA (R00238, EC 2.3.1.9). Catalysed by acetyl-CoA C-acetyltransferase: BDW_07130, BDW_07215.
* 5-Hydroxykynurenamine => 4,6-Dihydroxyquinoline. 5-Hydroxykynurenamine + H2O + Oxygen <=> 4,6-Dihydroxyquinoline + Ammonia + Hydrogen peroxide + H2O (R04908, EC 1.4.3.4). Catalysed by monoamine oxidase: BDW_09355.
* Serotonin => 5-Hydroxyindoleacetaldehyde. Serotonin + H2O + Oxygen <=> 5-Hydroxyindoleacetaldehyde + Ammonia + Hydrogen peroxide (R02908, EC 1.4.3.4). Catalysed by monoamine oxidase: BDW_09355.
* 5-Hydroxyindoleacetaldehyde => 5-Hydroxyindoleacetate. 5-Hydroxyindoleacetaldehyde + NAD+ + H2O <=> 5-Hydroxyindoleacetate + H+ + NADH (R04903, EC 1.2.1.3). Catalysed by aldehyde dehydrogenase (NAD+): BDW_06625.
* Tryptamine => Indole-3-acetaldehyde. Tryptamine + H2O + Oxygen <=> Indole-3-acetaldehyde + Ammonia + Hydrogen peroxide (R02173, EC 1.4.3.4). Catalysed by monoamine oxidase: BDW_09355.
